One subsystem of Path2Models BMID000000141891, a genome-scale metabolic model of Rhizobium leguminosarum bv. trifolii (strain WSM1325): 12 reactions and 25 genes.
The model assigns no subsystems; reactions are grouped by the KEGG pathway of their KEGG reaction, so a group may be only a fragment of its pathway. Arrows are two-way because the pipeline did not curate directions.

1. (S)-3-Hydroxybutanoyl-CoA hydro-lyase, EC 4.2.1.-, 4.2.1.116, 4.2.1.17, 4.2.1.55
   H2O + crotonoyl-CoA(4-) <=> (S)-3-hydroxybutanoyl-CoA(4-)  (intracellular)
   Genes: Rleg_0244 or Rleg_0257 or Rleg_4640 or MetaCyc_GHX2_5742_MONOMER or MetaCyc_GHX2_5317_MONOMER or MetaCyc_GHX2_608_MONOMER or MetaCyc_GHX2_1335_MONOMER or MetaCyc_GHX2_1497_MONOMER or MetaCyc_GHX2_4703_MONOMER

2. R07833, EC 2.3.1.-
   CoA + 3-hydroxy-5- oxohexanoyl-CoA <=> acetyl-CoA(4-) + (S)-3-hydroxybutanoyl-CoA(4-)  (intracellular)
   Genes: Rleg_4432

3. 4-Nitrophenyl phosphate phosphohydrolase, EC 3.1.3.1, 3.1.3.2, 3.1.3.41
   H2O + 4-nitrophenyl phosphate <=> H(+) + 4-nitrophenolate + phosphate  (intracellular)
   Genes: Rleg_4230

4. R05548, EC 3.1.8.1
   H2O + paraoxon <=> 2 H(+) + diethylphosphate + 4-nitrophenolate  (intracellular)
   Genes: MetaCyc_GHX2_6886_MONOMER or MetaCyc_GHX2_2698_MONOMER

5. R05486
   H2O + diethylthiophosphate <=> H(+) + diethylphosphate + hydrogen sulfide  (intracellular)

6. R05421, EC 3.1.8.1
   H2O + parathion <=> 2 H(+) + diethylthiophosphate + 4-nitrophenolate  (intracellular)
   Genes: MetaCyc_GHX2_6886_MONOMER or MetaCyc_GHX2_2698_MONOMER

7. Anthranilate,NADH:oxygen oxidoreductase (1,2-hydroxylating, deaminating, decarboxylating), EC 1.14.12.1
   3 H(+) + NADH(2-) + anthranilate + dioxygen <=> CO(2) + NH4(+) + catechol + NAD(+)  (intracellular)
   Genes: Rleg_1138 or Rleg_7184 or Rleg_7185

8. Anthranilate,NADPH:oxygen oxidoreductase (1,2-hydroxylating, deaminating, decarboxylating), EC 1.14.12.1
   3 H(+) + anthranilate + dioxygen + NADPH <=> CO(2) + NH4(+) + catechol + NADP(+)  (intracellular)
   Genes: Rleg_1138 or Rleg_7184 or Rleg_7185

9. Nitrile aminohydrolase, EC 3.5.5.1, 3.5.5.5, 3.5.5.7
   2 H2O + benzonitrile <=> NH4(+) + benzoate  (intracellular)
   Genes: Rleg_5502

10. Benzoyl phosphate phosphohydrolase, EC 3.6.1.7
   H2O + Benzoyl phosphate <=> 2 H(+) + benzoate + phosphate  (intracellular)
   Genes: Rleg_2230

11. Acylamide aminohydrolase, EC 3.5.1.13, 3.5.1.4, 3.5.5.1
   H2O + benzamide <=> NH4(+) + benzoate  (intracellular)
   Genes: Rleg_6180 or Rleg_6652

12. benzamide hydro-lyase, EC 4.2.1.84
   H2O + benzonitrile <=> benzamide  (intracellular)
   Genes: Rleg_1540 or Rleg_2784 or Rleg_2785 or Rleg_6980 or Rleg_6981

Genes: Rleg_0244, Rleg_0257, Rleg_4640, MetaCyc_GHX2_5742_MONOMER, MetaCyc_GHX2_5317_MONOMER, MetaCyc_GHX2_608_MONOMER, MetaCyc_GHX2_1335_MONOMER, MetaCyc_GHX2_1497_MONOMER, MetaCyc_GHX2_4703_MONOMER, Rleg_4230, Rleg_1138, Rleg_7184, Rleg_7185, Rleg_2230, Rleg_1540, Rleg_2784, Rleg_2785, Rleg_6980, Rleg_6981, Rleg_5502, Rleg_6180, Rleg_6652, Rleg_4432, MetaCyc_GHX2_6886_MONOMER, MetaCyc_GHX2_2698_MONOMER

Subsystem: Aminobenzoate degradation